Pathway: Biosynthesis of amino acids - Francisella philomiragia GA01-2801
KEGG pathway fpj01230
Organism: Francisella philomiragia GA01-2801 (Prokaryotes > Bacteria > other Gammaproteobacteria > Francisella)
Genes are placed on KEGG's reference pathway by orthology. The organism may not use every step.
Class: Pathway map

This map presents a modular architecture of the biosynthesis pathways of twenty amino acids, which may be viewed as consisting of the core part and its extensions. The core part is the KEGG module for conversion of three-carbon compounds from glyceraldehyde-3P to pyruvate, together with the pathways around serine and glycine. This KEGG module is the most conserved one in the KEGG MODULE database and is found in almost all the completely sequenced genomes. The extensions are the pathways containing the reaction modules RM001, RM033, RM032, and RM002 for biosynthesis of branched-chain amino acids (left) and basic amino acids (bottom), and the pathways for biosynthesis of histidine and aromatic amino acids (top right). It is interesting to note that the so-called essential amino acids that cannot be synthesized in human and other organisms generally appear in these extensions. Furthermore, the bottom extension of basic amino acids appears to be most divergent containing multiple pathways for lysine biosynthesis and multiple gene sets for arginine biosynthesis.

## Valine/isoleucine biosynthesis, pyruvate => valine / 2-oxobutanoate => isoleucine (module M00019, complete in this genome)
1) Pyruvate => (S)-2-Acetolactate. (S)-2-Acetolactate + CO2 <=> 2 Pyruvate (R00226, EC 2.2.1.6). Catalysed by acetolactate synthase I/II/III large subunit: ilvB (LA02_1692); acetolactate synthase I/III small subunit: LA02_1691.
2) (S)-2-Acetolactate <=> 3-Hydroxy-3-methyl-2-oxobutanoic acid (R05071, EC 1.1.1.86). Catalysed by ketol-acid reductoisomerase: ilvC (LA02_1690).
3) 3-Hydroxy-3-methyl-2-oxobutanoic acid => (R)-2,3-Dihydroxy-3-methylbutanoate. (R)-2,3-Dihydroxy-3-methylbutanoate + NADP+ <=> 3-Hydroxy-3-methyl-2-oxobutanoic acid + NADPH + H+ (R04440, EC 1.1.1.86). Catalysed by ketol-acid reductoisomerase: ilvC.
Alternative to steps 2-3: (S)-2-Acetolactate => (R)-2,3-Dihydroxy-3-methylbutanoate. (R)-2,3-Dihydroxy-3-methylbutanoate + NADP+ <=> (S)-2-Acetolactate + NADPH + H+ (R04439, EC 1.1.1.86). Catalysed by ketol-acid reductoisomerase: ilvC.
4) (R)-2,3-Dihydroxy-3-methylbutanoate => 3-Methyl-2-oxobutanoic acid. (R)-2,3-Dihydroxy-3-methylbutanoate <=> 3-Methyl-2-oxobutanoic acid + H2O (R04441, EC 4.2.1.9). Catalysed by dihydroxy-acid dehydratase: ilvD (LA02_1693).
5) 3-Methyl-2-oxobutanoic acid <=> L-Valine. L-Valine + 2-Oxoglutarate <=> 3-Methyl-2-oxobutanoic acid + L-Glutamate (R01214, EC 2.6.1.42). Catalysed by branched-chain amino acid aminotransferase: ilvE (LA02_507).
6) New starting compound: 2-Oxobutanoate => (S)-2-Aceto-2-hydroxybutanoate. Pyruvate + 2-Oxobutanoate <=> (S)-2-Aceto-2-hydroxybutanoate + CO2 (R08648, EC 2.2.1.6). Catalysed by acetolactate synthase I/II/III large subunit: ilvB; acetolactate synthase I/III small subunit: LA02_1691.
7) (S)-2-Aceto-2-hydroxybutanoate <=> (R)-3-Hydroxy-3-methyl-2-oxopentanoate (R05069, EC 1.1.1.86). Catalysed by ketol-acid reductoisomerase: ilvC.
8) (R)-3-Hydroxy-3-methyl-2-oxopentanoate => (R)-2,3-Dihydroxy-3-methylpentanoate. (R)-2,3-Dihydroxy-3-methylpentanoate + NADP+ <=> (R)-3-Hydroxy-3-methyl-2-oxopentanoate + NADPH + H+ (R05068, EC 1.1.1.86). Catalysed by ketol-acid reductoisomerase: ilvC.
9) (R)-2,3-Dihydroxy-3-methylpentanoate => (S)-3-Methyl-2-oxopentanoic acid. (R)-2,3-Dihydroxy-3-methylpentanoate <=> (S)-3-Methyl-2-oxopentanoic acid + H2O (R05070, EC 4.2.1.9). Catalysed by dihydroxy-acid dehydratase: ilvD.
10) (S)-3-Methyl-2-oxopentanoic acid <=> L-Isoleucine. L-Isoleucine + 2-Oxoglutarate <=> (S)-3-Methyl-2-oxopentanoic acid + L-Glutamate (R02199, EC 2.6.1.42). Catalysed by branched-chain amino acid aminotransferase: ilvE.

## Histidine biosynthesis, PRPP => histidine (module M00026, complete in this genome)
1) 5-Phospho-alpha-D-ribose 1-diphosphate => 1-(5-Phospho-D-ribosyl)-ATP. 1-(5-Phospho-D-ribosyl)-ATP + Diphosphate <=> ATP + 5-Phospho-alpha-D-ribose 1-diphosphate (R01071, EC 2.4.2.17). Catalysed by ATP phosphoribosyltransferase: hisG (LA02_1562).
2) 1-(5-Phospho-D-ribosyl)-ATP => Phosphoribosyl-AMP. 1-(5-Phospho-D-ribosyl)-ATP + H2O <=> Phosphoribosyl-AMP + Diphosphate (R04035, EC 3.6.1.31). Catalysed by phosphoribosyl-AMP cyclohydrolase / phosphoribosyl-ATP pyrophosphohydrolase: hisE (LA02_1555).
3) Phosphoribosyl-AMP => 5-(5-Phospho-D-ribosylaminoformimino)-1-(5-phosphoribosyl)-imidazole-4-carboxamide. Phosphoribosyl-AMP + H2O <=> 5-(5-Phospho-D-ribosylaminoformimino)-1-(5-phosphoribosyl)-imidazole-4-carboxamide (R04037, EC 3.5.4.19). Catalysed by phosphoribosyl-AMP cyclohydrolase / phosphoribosyl-ATP pyrophosphohydrolase: hisE.
4) 5-(5-Phospho-D-ribosylaminoformimino)-1-(5-phosphoribosyl)-imidazole-4-carboxamide <=> N-(5'-Phospho-D-1'-ribulosylformimino)-5-amino-1-(5''-phospho-D-ribosyl)-4-imidazolecarboxamide (R04640, EC 5.3.1.16). Catalysed by phosphoribosylformimino-5-aminoimidazole carboxamide ribotide isomerase: hisA (LA02_1557).
5) N-(5'-Phospho-D-1'-ribulosylformimino)-5-amino-1-(5''-phospho-D-ribosyl)-4-imidazolecarboxamide => D-erythro-1-(Imidazol-4-yl)glycerol 3-phosphate. N-(5'-Phospho-D-1'-ribulosylformimino)-5-amino-1-(5''-phospho-D-ribosyl)-4-imidazolecarboxamide + L-Glutamine <=> D-erythro-1-(Imidazol-4-yl)glycerol 3-phosphate + 1-(5'-Phosphoribosyl)-5-amino-4-imidazolecarboxamide + L-Glutamate (R04558, EC 4.3.2.10). Catalysed by imidazole glycerol-phosphate synthase subunit HisF: hisF (LA02_1556); imidazole glycerol-phosphate synthase subunit HisH: hisH (LA02_1558).
6) D-erythro-1-(Imidazol-4-yl)glycerol 3-phosphate => 3-(Imidazol-4-yl)-2-oxopropyl phosphate. D-erythro-1-(Imidazol-4-yl)glycerol 3-phosphate <=> 3-(Imidazol-4-yl)-2-oxopropyl phosphate + H2O (R03457, EC 4.2.1.19). Catalysed by imidazoleglycerol-phosphate dehydratase / histidinol-phosphatase: hisB (LA02_1559).
7) 3-(Imidazol-4-yl)-2-oxopropyl phosphate => L-Histidinol phosphate. L-Histidinol phosphate + 2-Oxoglutarate <=> 3-(Imidazol-4-yl)-2-oxopropyl phosphate + L-Glutamate (R03243, EC 2.6.1.9). Catalysed by histidinol-phosphate aminotransferase: hisC (LA02_1560).
8) L-Histidinol phosphate => L-Histidinol. L-Histidinol phosphate + H2O <=> L-Histidinol + Orthophosphate (R03013, EC 3.1.3.15). Catalysed by imidazoleglycerol-phosphate dehydratase / histidinol-phosphatase: hisB.
9) L-Histidinol => L-Histidinal. L-Histidinol + NAD+ <=> L-Histidinal + NADH + H+ (R03012, EC 1.1.1.23). Catalysed by histidinol dehydrogenase: hisD (LA02_1561).
10) L-Histidinal => L-Histidine. L-Histidinal + H2O + NAD+ <=> L-Histidine + NADH + H+ (R01163, EC 1.1.1.23). Catalysed by histidinol dehydrogenase: hisD.

## Shikimate pathway, phosphoenolpyruvate + erythrose-4P => chorismate (module M00022, complete in this genome)
1) Phosphoenolpyruvate + D-Erythrose 4-phosphate => 2-Dehydro-3-deoxy-D-arabino-heptonate 7-phosphate. Phosphoenolpyruvate + D-Erythrose 4-phosphate + H2O <=> 2-Dehydro-3-deoxy-D-arabino-heptonate 7-phosphate + Orthophosphate (R01826, EC 2.5.1.54). Catalysed by 3-deoxy-7-phosphoheptulonate synthase: LA02_1464.
2) 2-Dehydro-3-deoxy-D-arabino-heptonate 7-phosphate => 3-Dehydroquinate. 2-Dehydro-3-deoxy-D-arabino-heptonate 7-phosphate <=> 3-Dehydroquinate + Orthophosphate (R03083, EC 4.2.3.4). Catalysed by 3-dehydroquinate synthase: aroB (LA02_1290).
3) 3-Dehydroquinate => 3-Dehydroshikimate. 3-Dehydroquinate <=> 3-Dehydroshikimate + H2O (R03084, EC 4.2.1.10). Catalysed by 3-dehydroquinate dehydratase II: aroQ (LA02_1887).
4) 3-Dehydroshikimate => Shikimate. Shikimate + NADP+ <=> 3-Dehydroshikimate + NADPH + H+ (R02413, EC 1.1.1.25). Catalysed by shikimate dehydrogenase: aroE (LA02_521).
5) Shikimate => Shikimate 3-phosphate. ATP + Shikimate <=> ADP + Shikimate 3-phosphate (R02412, EC 2.7.1.71). Catalysed by shikimate kinase: aroK (LA02_1289).
6) Shikimate 3-phosphate => 5-O-(1-Carboxyvinyl)-3-phosphoshikimate. Phosphoenolpyruvate + Shikimate 3-phosphate <=> Orthophosphate + 5-O-(1-Carboxyvinyl)-3-phosphoshikimate (R03460, EC 2.5.1.19). Catalysed by 3-phosphoshikimate 1-carboxyvinyltransferase: aroA (LA02_1716).
7) 5-O-(1-Carboxyvinyl)-3-phosphoshikimate => Chorismate. 5-O-(1-Carboxyvinyl)-3-phosphoshikimate <=> Chorismate + Orthophosphate (R01714, EC 4.2.3.5). Catalysed by chorismate synthase: aroC (LA02_43).

## Tryptophan biosynthesis, chorismate => tryptophan (module M00023, complete in this genome)
1) Chorismate => Anthranilate. Chorismate + Ammonia <=> Anthranilate + Pyruvate + H2O (R00985, EC 4.1.3.27). Catalysed by anthranilate synthase component I: trpE (LA02_447); anthranilate synthase component II: LA02_1489, LA02_446. Alternatively: Chorismate + L-Glutamine <=> Anthranilate + Pyruvate + L-Glutamate (R00986, EC 4.1.3.27). Catalysed by anthranilate synthase component I: trpE; anthranilate synthase component II: LA02_1489, LA02_446.
2) Anthranilate => N-(5-Phospho-D-ribosyl)anthranilate. N-(5-Phospho-D-ribosyl)anthranilate + Diphosphate <=> Anthranilate + 5-Phospho-alpha-D-ribose 1-diphosphate (R01073, EC 2.4.2.18). Catalysed by anthranilate phosphoribosyltransferase: trpD (LA02_445).
3) N-(5-Phospho-D-ribosyl)anthranilate <=> 1-(2-Carboxyphenylamino)-1-deoxy-D-ribulose 5-phosphate (R03509, EC 5.3.1.24). Catalysed by indole-3-glycerol phosphate synthase / phosphoribosylanthranilate isomerase: LA02_441.
4) 1-(2-Carboxyphenylamino)-1-deoxy-D-ribulose 5-phosphate => Indoleglycerol phosphate. 1-(2-Carboxyphenylamino)-1-deoxy-D-ribulose 5-phosphate <=> Indoleglycerol phosphate + CO2 + H2O (R03508, EC 4.1.1.48). Catalysed by indole-3-glycerol phosphate synthase / phosphoribosylanthranilate isomerase: LA02_441.
5) Indoleglycerol phosphate => L-Tryptophan. L-Serine + Indoleglycerol phosphate <=> L-Tryptophan + D-Glyceraldehyde 3-phosphate + H2O (R02722, EC 4.2.1.20). Catalysed by tryptophan synthase alpha chain: trpA (LA02_397); tryptophan synthase beta chain: trpB (LA02_395).

## Glycolysis, core module involving three-carbon compounds (module M00002, complete in this genome)
1) Glycerone phosphate <=> D-Glyceraldehyde 3-phosphate. D-Glyceraldehyde 3-phosphate <=> Glycerone phosphate (R01015, EC 5.3.1.1). Catalysed by triosephosphate isomerase (TIM): tpiA (LA02_274).
2) D-Glyceraldehyde 3-phosphate <=> 3-Phospho-D-glyceroyl phosphate. D-Glyceraldehyde 3-phosphate + Orthophosphate + NAD+ <=> 3-Phospho-D-glyceroyl phosphate + NADH + H+ (R01061, EC 1.2.1.12). Catalysed by glyceraldehyde 3-phosphate dehydrogenase (phosphorylating): gap (LA02_1027).
3) 3-Phospho-D-glyceroyl phosphate <=> 3-Phospho-D-glycerate. ATP + 3-Phospho-D-glycerate <=> ADP + 3-Phospho-D-glyceroyl phosphate (R01512, EC 2.7.2.3). Catalysed by phosphoglycerate kinase: LA02_1028.
4) 3-Phospho-D-glycerate <=> 2-Phospho-D-glycerate. 2-Phospho-D-glycerate <=> 3-Phospho-D-glycerate (R01518, EC 5.4.2.12). Catalysed by 2,3-bisphosphoglycerate-independent phosphoglycerate mutase: gpmI (LA02_1793).
5) 2-Phospho-D-glycerate <=> Phosphoenolpyruvate. 2-Phospho-D-glycerate <=> Phosphoenolpyruvate + H2O (R00658, EC 4.2.1.11). Catalysed by enolase 1/2/3: eno (LA02_1301), eno (LA02_1830).
6) Phosphoenolpyruvate => Pyruvate. ATP + Pyruvate <=> ADP + Phosphoenolpyruvate (R00200, EC 2.7.1.40). Catalysed by pyruvate kinase: pyk (LA02_1029).

## Threonine biosynthesis, aspartate => homoserine => threonine (module M00018, complete in this genome)
1) L-Aspartate => 4-Phospho-L-aspartate. ATP + L-Aspartate <=> ADP + 4-Phospho-L-aspartate (R00480, EC 2.7.2.4). Catalysed by aspartate kinase: LA02_326, LA02_386; bifunctional aspartokinase / homoserine dehydrogenase 1: LA02_1926.
2) 4-Phospho-L-aspartate => L-Aspartate 4-semialdehyde. L-Aspartate 4-semialdehyde + Orthophosphate + NADP+ <=> 4-Phospho-L-aspartate + NADPH + H+ (R02291, EC 1.2.1.11). Catalysed by aspartate-semialdehyde dehydrogenase: asd (LA02_1927).
3) L-Aspartate 4-semialdehyde => L-Homoserine. L-Homoserine + NAD+ <=> L-Aspartate 4-semialdehyde + NADH + H+ (R01773, EC 1.1.1.3). Catalysed by bifunctional aspartokinase / homoserine dehydrogenase 1: LA02_1926. Alternatively: L-Homoserine + NADP+ <=> L-Aspartate 4-semialdehyde + NADPH + H+ (R01775, EC 1.1.1.3). Catalysed by bifunctional aspartokinase / homoserine dehydrogenase 1: LA02_1926.
4) L-Homoserine => O-Phospho-L-homoserine. ATP + L-Homoserine <=> ADP + O-Phospho-L-homoserine (R01771, EC 2.7.1.39). Catalysed by homoserine kinase: thrB (LA02_1925).
5) O-Phospho-L-homoserine => L-Threonine. O-Phospho-L-homoserine + H2O <=> L-Threonine + Orthophosphate (R01466, EC 4.2.3.1). Catalysed by threonine synthase: thrC (LA02_1694), thrC (LA02_1924).

## Pentose phosphate pathway, non-oxidative phase, fructose-6P => ribose-5P (module M00007, complete in this genome)
1) D-Fructose 6-phosphate + D-Glyceraldehyde 3-phosphate <=> D-Erythrose 4-phosphate + D-Xylulose 5-phosphate (R01067, EC 2.2.1.1). Catalysed by transketolase: tkt (LA02_1026).
2) D-Erythrose 4-phosphate + D-Fructose 6-phosphate <=> Sedoheptulose 7-phosphate + D-Glyceraldehyde 3-phosphate. Sedoheptulose 7-phosphate + D-Glyceraldehyde 3-phosphate <=> D-Erythrose 4-phosphate + D-Fructose 6-phosphate (R08575, EC 2.2.1.2). Catalysed by transaldolase: tal (LA02_1377).
3) Sedoheptulose 7-phosphate + D-Glyceraldehyde 3-phosphate <=> D-Ribose 5-phosphate + D-Xylulose 5-phosphate (R01641, EC 2.2.1.1). Catalysed by transketolase: tkt.
4) D-Xylulose 5-phosphate <=> D-Ribulose 5-phosphate. D-Ribulose 5-phosphate <=> D-Xylulose 5-phosphate (R01529, EC 5.1.3.1). Catalysed by ribulose-phosphate 3-epimerase: rpe (LA02_1148).
5) D-Ribulose 5-phosphate <=> D-Ribose 5-phosphate. D-Ribose 5-phosphate <=> D-Ribulose 5-phosphate (R01056, EC 5.3.1.6). Catalysed by ribose 5-phosphate isomerase A: rpiA (LA02_1194).

## Serine biosynthesis, glycerate-3P => serine (module M00020, complete in this genome)
1) 3-Phospho-D-glycerate <=> 3-Phosphonooxypyruvate. 3-Phospho-D-glycerate + NAD+ <=> 3-Phosphonooxypyruvate + NADH + H+ (R01513, EC 1.1.1.95). Catalysed by D-3-phosphoglycerate dehydrogenase / 2-oxoglutarate reductase: LA02_1110.
2) 3-Phosphonooxypyruvate <=> O-Phospho-L-serine. O-Phospho-L-serine + 2-Oxoglutarate <=> 3-Phosphonooxypyruvate + L-Glutamate (R04173, EC 2.6.1.52). Catalysed by phosphoserine aminotransferase: LA02_1572.
3) O-Phospho-L-serine => L-Serine. O-Phospho-L-serine + H2O <=> L-Serine + Orthophosphate (R00582, EC 3.1.3.3). Catalysed by phosphoserine phosphatase: LA02_1757.

## Citrate cycle, first carbon oxidation, oxaloacetate => 2-oxoglutarate (module M00010, complete in this genome)
1) Oxaloacetate + Acetyl-CoA => Citrate. Citrate + CoA <=> Acetyl-CoA + H2O + Oxaloacetate (R00351, EC 2.3.3.1). Catalysed by citrate synthase: gltA (LA02_283).
2) Citrate => Isocitrate. Citrate <=> cis-Aconitate + H2O (R01325, EC 4.2.1.3). Catalysed by aconitate hydratase: acnA (LA02_640). Then: Isocitrate <=> cis-Aconitate + H2O (R01900, EC 4.2.1.3). Catalysed by aconitate hydratase: acnA. Alternatively: Citrate <=> Isocitrate (R01324, EC 4.2.1.3). Catalysed by aconitate hydratase: acnA.
3) Isocitrate => 2-Oxoglutarate. Isocitrate + NADP+ <=> Oxalosuccinate + NADPH + H+ (R01899, EC 1.1.1.42). Catalysed by isocitrate dehydrogenase: LA02_859. Then: Oxalosuccinate <=> 2-Oxoglutarate + CO2 (R00268, EC 1.1.1.42). Catalysed by isocitrate dehydrogenase: LA02_859. Alternatively: Isocitrate + NADP+ <=> 2-Oxoglutarate + CO2 + NADPH + H+ (R00267, EC 1.1.1.42). Catalysed by isocitrate dehydrogenase: LA02_859.

## Proline biosynthesis, glutamate => proline (module M00015, complete in this genome)
1) L-Glutamate => L-Glutamyl 5-phosphate. ATP + L-Glutamate <=> ADP + L-Glutamyl 5-phosphate (R00239, EC 2.7.2.11). Catalysed by glutamate 5-kinase: proB (LA02_224).
2) L-Glutamyl 5-phosphate => L-Glutamate 5-semialdehyde. L-Glutamate 5-semialdehyde + Orthophosphate + NADP+ <=> L-Glutamyl 5-phosphate + NADPH + H+ (R03313, EC 1.2.1.41). Catalysed by glutamate-5-semialdehyde dehydrogenase: proA (LA02_223).
3) L-Glutamate 5-semialdehyde => (S)-1-Pyrroline-5-carboxylate. L-Glutamate 5-semialdehyde <=> (S)-1-Pyrroline-5-carboxylate + H2O (R03314). Non-enzymatic.
4) (S)-1-Pyrroline-5-carboxylate => L-Proline. L-Proline + NADP+ <=> (S)-1-Pyrroline-5-carboxylate + NADPH + H+ (R01251, EC 1.5.1.2). Catalysed by pyrroline-5-carboxylate reductase: proC (LA02_826).

## Arginine biosynthesis, ornithine => arginine (module M00844, complete in this genome)
1) Carbamoyl phosphate + L-Ornithine => L-Citrulline. Carbamoyl phosphate + L-Ornithine <=> Orthophosphate + L-Citrulline (R01398, EC 2.1.3.3). Catalysed by ornithine carbamoyltransferase: argF (LA02_171).
2) L-Citrulline + L-Aspartate => N-(L-Arginino)succinate. ATP + L-Citrulline + L-Aspartate <=> AMP + Diphosphate + N-(L-Arginino)succinate (R01954, EC 6.3.4.5). Catalysed by argininosuccinate synthase: argG (LA02_164).
3) N-(L-Arginino)succinate => L-Arginine + Fumarate. N-(L-Arginino)succinate <=> Fumarate + L-Arginine (R01086, EC 4.3.2.1). Catalysed by argininosuccinate lyase: argH (LA02_165).

## Cysteine biosynthesis, serine => cysteine (module M00021, complete in this genome)
1) L-Serine => O-Acetyl-L-serine. L-Serine + Acetyl-CoA <=> O-Acetyl-L-serine + CoA (R00586, EC 2.3.1.30). Catalysed by serine O-acetyltransferase: LA02_215.
2) O-Acetyl-L-serine + Hydrogen sulfide => L-Cysteine. O-Acetyl-L-serine + Hydrogen sulfide <=> L-Cysteine + Acetate (R00897, EC 2.5.1.47). Catalysed by cysteine synthase: cysK (LA02_213).

## Lysine biosynthesis, succinyl-DAP pathway, aspartate => lysine (module M00016, partly present)
1) L-Aspartate => 4-Phospho-L-aspartate. Reaction R00480 (LA02_326, LA02_386, LA02_1926), as in step 1 of module M00018.
2) 4-Phospho-L-aspartate => L-Aspartate 4-semialdehyde. Reaction R02291 (asd), as in step 2 of module M00018.
3) L-Aspartate 4-semialdehyde => (2S,4S)-4-Hydroxy-2,3,4,5-tetrahydrodipicolinate. L-Aspartate 4-semialdehyde + Pyruvate <=> (2S,4S)-4-Hydroxy-2,3,4,5-tetrahydrodipicolinate + H2O (R10147, EC 4.3.3.7). Catalysed by 4-hydroxy-tetrahydrodipicolinate synthase: dapA (LA02_384).
4) (2S,4S)-4-Hydroxy-2,3,4,5-tetrahydrodipicolinate => 2,3,4,5-Tetrahydrodipicolinate. 2,3,4,5-Tetrahydrodipicolinate + NAD+ + H2O <=> (2S,4S)-4-Hydroxy-2,3,4,5-tetrahydrodipicolinate + NADH + H+ (R04198, EC 1.17.1.8). Catalysed by 4-hydroxy-tetrahydrodipicolinate reductase: LA02_385. Alternatively: 2,3,4,5-Tetrahydrodipicolinate + NADP+ + H2O <=> (2S,4S)-4-Hydroxy-2,3,4,5-tetrahydrodipicolinate + NADPH + H+ (R04199, EC 1.17.1.8). Catalysed by 4-hydroxy-tetrahydrodipicolinate reductase: LA02_385.
5) 2,3,4,5-Tetrahydrodipicolinate => N-Succinyl-2-L-amino-6-oxoheptanedioate. Succinyl-CoA + 2,3,4,5-Tetrahydrodipicolinate + H2O <=> CoA + N-Succinyl-2-L-amino-6-oxoheptanedioate (R04365, EC 2.3.1.117). Catalysed by 2,3,4,5-tetrahydropyridine-2,6-dicarboxylate N-succinyltransferase: LA02_383.
6) N-Succinyl-2-L-amino-6-oxoheptanedioate => N-Succinyl-LL-2,6-diaminoheptanedioate. Reaction R04475. No gene is listed for this step.
7) N-Succinyl-LL-2,6-diaminoheptanedioate => LL-2,6-Diaminoheptanedioate. Reaction R02734. No gene is listed for this step.
8) LL-2,6-Diaminoheptanedioate => meso-2,6-Diaminoheptanedioate. Reaction R02735. No gene is listed for this step.
9) meso-2,6-Diaminoheptanedioate => L-Lysine. meso-2,6-Diaminoheptanedioate <=> L-Lysine + CO2 (R00451, EC 4.1.1.20). Catalysed by diaminopimelate decarboxylase: LA02_382, lysA (LA02_768).

## Ornithine biosynthesis, glutamate => ornithine (module M00028, partly present)
1) L-Glutamate => N-Acetyl-L-glutamate. Acetyl-CoA + L-Glutamate <=> CoA + N-Acetyl-L-glutamate (R00259, EC 2.3.1.1). Catalysed by glutamate N-acetyltransferase / amino-acid N-acetyltransferase: argJ (LA02_169).
2) N-Acetyl-L-glutamate => N-Acetyl-L-glutamate 5-phosphate. ATP + N-Acetyl-L-glutamate <=> ADP + N-Acetyl-L-glutamate 5-phosphate (R02649, EC 2.7.2.8). Catalysed by acetylglutamate kinase: argB (LA02_170).
3) N-Acetyl-L-glutamate 5-phosphate => N-Acetyl-L-glutamate 5-semialdehyde. N-Acetyl-L-glutamate 5-semialdehyde + Orthophosphate + NADP+ <=> N-Acetyl-L-glutamate 5-phosphate + NADPH + H+ (R03443, EC 1.2.1.38). Catalysed by N-acetyl-gamma-glutamyl-phosphate reductase: argC (LA02_168).
4) N-Acetyl-L-glutamate 5-semialdehyde => N-Acetylornithine. Reaction R02283. No gene is listed for this step.
5) N-Acetylornithine => L-Ornithine. N-Acetylornithine + L-Glutamate <=> L-Ornithine + N-Acetyl-L-glutamate (R02282, EC 2.3.1.35). Catalysed by glutamate N-acetyltransferase / amino-acid N-acetyltransferase: argJ.

## Phenylalanine biosynthesis, chorismate => phenylpyruvate => phenylalanine (module M00024, partly present)
1) Chorismate <=> Prephenate (R01715, EC 5.4.99.5). Catalysed by chorismate mutase: LA02_491; chorismate mutase: aroH (LA02_86); chorismate mutase / prephenate dehydrogenase: LA02_495.
2) Prephenate => Phenylpyruvate. Prephenate <=> Phenylpyruvate + H2O + CO2 (R01373, EC 4.2.1.51, 4.2.1.91). Catalysed by cyclohexadienyl dehydratase: LA02_249; prephenate dehydratase: pheA (LA02_1751).
3) Phenylpyruvate => L-Phenylalanine. L-Phenylalanine + 2-Oxoglutarate <=> Phenylpyruvate + L-Glutamate (R00694, EC 2.6.1.1, 2.6.1.9). Catalysed by aspartate aminotransferase: LA02_1279, LA02_32, LA02_381; histidinol-phosphate aminotransferase: hisC.

## Tyrosine biosynthesis, chorismate => HPP => tyrosine (module M00025, partly present)
1) Chorismate => Prephenate. Reaction R01715 (LA02_491, aroH, LA02_495), as in step 1 of module M00024.
2) Prephenate => 3-(4-Hydroxyphenyl)pyruvate. Prephenate + NAD+ <=> 3-(4-Hydroxyphenyl)pyruvate + CO2 + NADH + H+ (R01728, EC 1.3.1.12). Catalysed by chorismate mutase / prephenate dehydrogenase: LA02_495.
3) 3-(4-Hydroxyphenyl)pyruvate => L-Tyrosine. L-Tyrosine + 2-Oxoglutarate <=> 3-(4-Hydroxyphenyl)pyruvate + L-Glutamate (R00734, EC 2.6.1.1, 2.6.1.9). Catalysed by aspartate aminotransferase: LA02_1279, LA02_32, LA02_381; histidinol-phosphate aminotransferase: hisC.

## Isoleucine biosynthesis, pyruvate => 2-oxobutanoate (module M00535, partly present)
1) Pyruvate => (R)-2-Methylmalate. Reaction R07399. No gene is listed for this step.
2) (R)-2-Methylmalate => 2-Methylmaleate. (R)-2-Methylmalate <=> 2-Methylmaleate + H2O (R03896, EC 4.2.1.35). Catalysed by 3-isopropylmalate/(R)-2-methylmalate dehydratase large subunit: leuC (LA02_505); 3-isopropylmalate/(R)-2-methylmalate dehydratase small subunit: leuD (LA02_504).
3) 2-Methylmaleate => D-erythro-3-Methylmalate. 2-Methylmaleate + H2O <=> D-erythro-3-Methylmalate (R03898, EC 4.2.1.35). Catalysed by 3-isopropylmalate/(R)-2-methylmalate dehydratase large subunit: leuC; 3-isopropylmalate/(R)-2-methylmalate dehydratase small subunit: leuD.
4) D-erythro-3-Methylmalate => 2-Oxobutanoate. 2-Oxobutanoate + CO2 + NADH + H+ <=> D-erythro-3-Methylmalate + NAD+ (R00994, EC 1.1.1.85). Catalysed by 3-isopropylmalate dehydrogenase: leuB (LA02_503).

## Further reactions
L-Homoserine => O-Succinyl-L-homoserine. Succinyl-CoA + L-Homoserine <=> CoA + O-Succinyl-L-homoserine (R01777, EC 2.3.1.46). Catalysed by homoserine O-succinyltransferase/O-acetyltransferase: LA02_1943.
L-Methionine => S-Adenosyl-L-methionine. Orthophosphate + Diphosphate + S-Adenosyl-L-methionine <=> ATP + L-Methionine + H2O (R00177, EC 2.5.1.6). Catalysed by S-adenosylmethionine synthetase: metK (LA02_703).
L-Arginine => L-Ornithine + Urea. L-Arginine + H2O <=> L-Ornithine + Urea (R00551, EC 3.5.3.1). Catalysed by arginase: LA02_849.
D-Fructose 1,6-bisphosphate <=> D-Glyceraldehyde 3-phosphate. D-Fructose 1,6-bisphosphate <=> Glycerone phosphate + D-Glyceraldehyde 3-phosphate (R01068, EC 4.1.2.13). Catalysed by fructose-bisphosphate aldolase, class II: fba (LA02_1030).
L-Arogenate => L-Phenylalanine. L-Arogenate <=> L-Phenylalanine + H2O + CO2 (R00691, EC 4.2.1.51, 4.2.1.91). Catalysed by cyclohexadienyl dehydratase: LA02_249; prephenate dehydratase: pheA.
D-Ribose 5-phosphate => 5-Phospho-alpha-D-ribose 1-diphosphate. ATP + D-Ribose 5-phosphate <=> AMP + 5-Phospho-alpha-D-ribose 1-diphosphate (R01049, EC 2.7.6.1). Catalysed by ribose-phosphate pyrophosphokinase: prs (LA02_1661).
L-Aspartate 4-semialdehyde => L-2,4-Diaminobutanoate. L-Glutamate + L-Aspartate 4-semialdehyde <=> 2-Oxoglutarate + L-2,4-Diaminobutanoate (R06977, EC 2.6.1.76). Catalysed by diaminobutyrate-2-oxoglutarate transaminase: LA02_327.
3-Methyl-2-oxobutanoic acid => alpha-Isopropylmalate. alpha-Isopropylmalate + CoA <=> Acetyl-CoA + 3-Methyl-2-oxobutanoic acid + H2O (R01213, EC 2.3.3.13). Catalysed by 2-isopropylmalate synthase: LA02_506.
alpha-Isopropylmalate => (2R,3S)-3-Isopropylmalate. (2R,3S)-3-Isopropylmalate <=> alpha-Isopropylmalate (R10170, EC 4.2.1.33). Catalysed by 3-isopropylmalate/(R)-2-methylmalate dehydratase large subunit: leuC; 3-isopropylmalate/(R)-2-methylmalate dehydratase small subunit: leuD.
(2R,3S)-3-Isopropylmalate => 4-Methyl-2-oxopentanoate. (2R,3S)-3-Isopropylmalate + NAD+ <=> 4-Methyl-2-oxopentanoate + CO2 + NADH + H+ (R10052, EC 1.1.1.85). Catalysed by 3-isopropylmalate dehydrogenase: leuB.
L-Aspartate <=> Oxaloacetate. L-Aspartate + 2-Oxoglutarate <=> Oxaloacetate + L-Glutamate (R00355, EC 2.6.1.1). Catalysed by aspartate aminotransferase: LA02_1279, LA02_32, LA02_381.
L-Aspartate => L-Alanine. L-Aspartate <=> L-Alanine + CO2 (R00397, EC 4.1.1.12). Catalysed by aspartate 4-decarboxylase: aspD (LA02_93).
L-Aspartate => L-Asparagine. ATP + L-Aspartate + L-Glutamine + H2O <=> AMP + Diphosphate + L-Asparagine + L-Glutamate (R00578, EC 6.3.5.4). Catalysed by asparagine synthase (glutamine-hydrolysing): LA02_920.
L-Glutamate => L-Glutamine. ATP + L-Glutamate + Ammonia <=> ADP + Orthophosphate + L-Glutamine (R00253, EC 6.3.1.2). Catalysed by glutamine synthetase: gLN1 (LA02_266).
Glycine <=> L-Serine. 5,10-Methylenetetrahydrofolate + Glycine + H2O <=> Tetrahydrofolate + L-Serine (R00945, EC 2.1.2.1). Catalysed by glycine hydroxymethyltransferase: LA02_1103.
L-Serine => Pyruvate. L-Serine <=> Pyruvate + Ammonia (R00220, EC 4.3.1.17). Catalysed by L-serine dehydratase: LA02_1748.
L-Ornithine => L-Proline. L-Ornithine <=> L-Proline + Ammonia (R00671, EC 4.3.1.12). Catalysed by ornithine cyclodeaminase: LA02_848.
(S)-1-Pyrroline-5-carboxylate => L-Proline. L-Proline + NAD+ <=> (S)-1-Pyrroline-5-carboxylate + NADH + H+ (R01248, EC 1.5.1.2). Catalysed by pyrroline-5-carboxylate reductase: proC.
O-Phospho-L-serine => L-Cysteine. O-Phospho-L-serine + Hydrogen sulfide <=> L-Cysteine + Orthophosphate (R07274, EC 2.5.1.47). Catalysed by cysteine synthase: cysK.
L-Histidinol => L-Histidine. L-Histidinol + 2 NAD+ + H2O <=> L-Histidine + 2 NADH + 2 H+ (R01158, EC 1.1.1.23). Catalysed by histidinol dehydrogenase: hisD.
L-Leucine <=> 4-Methyl-2-oxopentanoate. L-Leucine + 2-Oxoglutarate <=> 4-Methyl-2-oxopentanoate + L-Glutamate (R01090, EC 2.6.1.42). Catalysed by branched-chain amino acid aminotransferase: ilvE.

## Modules complete in this genome
Valine/isoleucine biosynthesis, pyruvate => valine / 2-oxobutanoate => isoleucine (M00019)
Serine biosynthesis, glycerate-3P => serine (M00020)
Cysteine biosynthesis, serine => cysteine (M00021)
Shikimate pathway, phosphoenolpyruvate + erythrose-4P => chorismate (M00022)
Tryptophan biosynthesis, chorismate => tryptophan (M00023)
Histidine biosynthesis, PRPP => histidine (M00026)
Citrate cycle, first carbon oxidation, oxaloacetate => 2-oxoglutarate (M00010)
Glycolysis, core module involving three-carbon compounds (M00002)
PRPP biosynthesis, ribose-5P => PRPP (M00005)
Pentose phosphate pathway, non-oxidative phase, fructose-6P => ribose-5P (M00007)
Proline biosynthesis, glutamate => proline (M00015)
Threonine biosynthesis, aspartate => homoserine => threonine (M00018)
Leucine biosynthesis, 2-oxoisovalerate => 2-oxoisocaproate (M00432)
Arginine biosynthesis, ornithine => arginine (M00844)
